Amino sugar and nucleotide sugar metabolism in uncultured Anaerotruncus sp.
Subsystem of 905011.0 (lanl/friendlyNets), a genome-scale metabolic model of uncultured Anaerotruncus sp.. It holds 11 reactions and 9 genes.
The model file names no subsystems; reactions are grouped by the subsystem or pathway that their identifiers have in BiGG, VMH, KEGG or MetaCyc, so a group may be only a fragment of its pathway.

1. N-Acetyl-D-glucosamine-6-phosphate amidohydrolase, EC 3.5.1.25
   N-Acetyl-D-glucosamine 6-phosphate + H2O <-> Acetate + D-Glucosamine phosphate  (cytosol)
   Genes: SCJ43564.1

2. D-Glucosamine 1-phosphate 1,6-phosphomutase, EC 5.4.2.10
   D-Glucosamine1-phosphate <-> D-Glucosamine phosphate  (cytosol)
   Genes: SCJ89368.1

3. phosphoenolpyruvate:N-acetyl-D-mannosamine C-(1-carboxyvinyl)transferase (phosphate-hydrolysing, 2-carboxy-2-oxoethyl-forming), EC 2.5.1.56, 4.1.3.19
   N-Acetyl-D-mannosamine + H2O + Phosphoenolpyruvate -> Phosphate + Neu5Ac  (cytosol)
   Genes: SCJ79942.1

4. CTP:N-acetylneuraminate cytidylyltransferase, EC 2.7.7.43
   Neu5Ac + CTP -> CMP-N-acetylneuraminate + PPi + H+  (cytosol)
   Genes: SCJ86113.1

5. UDP-N-acetylmuramate:NADP+ oxidoreductase, EC 1.1.1.158, 1.3.1.98
   NADP + UDP-MurNAc <-> UDP-N-acetylglucosamine enolpyruvate + NADPH + H+  (cytosol)
   Genes: SCJ48098.1

6. chitobiose N-acetylglucosaminohydrolase, EC 3.2.1.52
   Chitobiose + H2O -> 2 N-Acetyl-D-glucosamine  (cytosol)
   Genes: SCJ57998.1

7. Acetyl-CoA:D-glucosamine-1-phosphate N-acetyltransferase, EC 2.3.1.157
   D-Glucosamine1-phosphate + Acetyl-CoA -> N-Acetyl-D-glucosamine1-phosphate + CoA + H+  (cytosol)
   Genes: SCJ72945.1 and SCJ72945.1

8. UTP:N-acetyl-alpha-D-glucosamine-1-phosphate uridylyltransferase, EC 2.7.7.23
   UTP + N-Acetyl-D-glucosamine1-phosphate -> PPi + UDP-N-acetylglucosamine  (cytosol)
   Genes: SCJ72945.1 and SCJ72945.1

9. Phosphoenolpyruvate:UDP-N-acetyl-D-glucosamine 1-carboxyvinyl-transferase, EC 2.5.1.7
   UDP-N-acetylglucosamine + Phosphoenolpyruvate -> Phosphate + UDP-N-acetylglucosamine enolpyruvate  (cytosol)
   Genes: SCJ89794.1 or SCJ88434.1

10. UDP-N-acetyl-D-glucosamine 4-epimerase, EC 5.1.3.2, 5.1.3.7
   UDP-N-acetylglucosamine -> UDP-N-acetyl-D-galactosamine  (cytosol)

11. UDP-N-acetyl-D-glucosamine 2-epimerase, EC 5.1.3.14
   UDP-N-acetylglucosamine -> UDP-N-acetyl-D-mannosamine  (cytosol)

Genes: SCJ86113.1, SCJ43564.1, SCJ79942.1, SCJ48098.1, SCJ89794.1, SCJ88434.1, SCJ57998.1, SCJ72945.1, SCJ89368.1